Cardiolipin Biosynthesis CL(a-13:0/a-15:0/a-21:0/i-19:0) (SMP0044052, PW044956)

Organism: Homo sapiens
Category: Disease

Steps
1. NADH + Dihydroxyacetone phosphate + Hydrogen Ion => NAD + Glycerol 3-phosphate; catalyst: Glycerol-3-phosphate dehydrogenase [NAD(+)], cytoplasmic (GPD1)
2. Anteisotridecanoyl-CoA + Glycerol 3-phosphate => Coenzyme A + LPA(a-13:0/0:0); catalyst: Glycerol-3-phosphate acyltransferase 1, mitochondrial (GPAM)
3. Anteisopentadecanoyl-CoA + LPA(a-13:0/0:0) => Coenzyme A + PA(a-13:0/a-15:0); catalyst: 1-acyl-sn-glycerol-3-phosphate acyltransferase epsilon (AGPAT5)
4. Cytidine triphosphate + PA(a-13:0/a-15:0) => CDP-DG(a-13:0/a-15:0) + Pyrophosphate; catalyst: Phosphatidate cytidylyltransferase 2 (CDS2); EC 2.7.7.41
5. CDP-DG(a-13:0/a-15:0) + Glycerol 3-phosphate => Cytidine monophosphate + PGP(a-13:0/a-15:0); catalyst: CDP-diacylglycerol--glycerol-3-phosphate 3-phosphatidyltransferase, mitochondrial (PGS1); EC 2.7.8.5
6. Water + PGP(a-13:0/a-15:0) => PG(a-13:0/a-15:0) + Phosphate; catalyst: Phosphatidylglycerophosphatase and protein-tyrosine phosphatase 1 (PTPMT1)
7. PG(a-13:0/a-15:0) + CDP-DG(a-21:0/i-19:0) => Cytidine monophosphate + CL(a-13:0/a-15:0/a-21:0/i-19:0); catalyst: Cardiolipin synthase (CRLS1)

Linked pathways
Glycolysis via Dihydroxyacetone phosphate

Proteins
Phosphatidate cytidylyltransferase 2 (CDS2, O95674); Cardiolipin synthase (CRLS1, Q9UJA2); CDP-diacylglycerol--glycerol-3-phosphate 3-phosphatidyltransferase, mitochondrial (PGS1, Q32NB8); Glycerol-3-phosphate acyltransferase 1, mitochondrial (GPAM, Q9HCL2); Glycerol-3-phosphate dehydrogenase [NAD(+)], cytoplasmic (GPD1, P21695); Phosphatidylglycerophosphatase and protein-tyrosine phosphatase 1 (PTPMT1, Q8WUK0); 1-acyl-sn-glycerol-3-phosphate acyltransferase epsilon (AGPAT5, Q9NUQ2)

Metabolites
Anteisopentadecanoyl-CoA; Anteisotridecanoyl-CoA; CDP-DG(a-13:0/a-15:0); CDP-DG(a-21:0/i-19:0); CL(a-13:0/a-15:0/a-21:0/i-19:0); Coenzyme A; Cytidine monophosphate; Cytidine triphosphate; Dihydroxyacetone phosphate; Glycerol 3-phosphate; Hydrogen Ion; LPA(a-13:0/0:0); NAD; NADH; PA(a-13:0/a-15:0); PG(a-13:0/a-15:0); PGP(a-13:0/a-15:0); Phosphate; Pyrophosphate; Water

Summary
Cardiolipin (CL) is an important component of the inner mitochondrial membrane where it constitutes about 20% of the total lipid composition. It is essential for the optimal function of numerous enzymes that are involved in mitochondrial energy metabolism. (Wikipedia) Cardiolipin biosynthesis occurs mainly in the mitochondria, but there also exists an alternative synthesis route for CDP-diacylglycerol that takes place in the endoplasmic reticulum. This second route may supplement this pathway. All membrane-localized enzymes are coloured dark green in the image. First, dihydroxyacetone phosphate (or glycerone phosphate) from glycolysis is used by the cytosolic enzyme glycerol-3-phosphate dehydrogenase [NAD(+)] to synthesize sn-glycerol 3-phosphate. Second, the mitochondrial outer membrane enzyme glycerol-3-phosphate acyltransferase esterifies an acyl-group to the sn-1 position of sn-glycerol 3-phosphate to form 1-acyl-sn-glycerol 3-phosphate (lysophosphatidic acid or LPA). Third, the enzyme 1-acyl-sn-glycerol-3-phosphate acyltransferase converts LPA into phosphatidic acid (PA or 1,2-diacyl-sn-glycerol 3-phosphate) by esterifying an acyl-group to the sn-2 position of the glycerol backbone. PA is then transferred to the inner mitochondrial membrane to continue cardiolipin synthesis. Fourth, magnesium-dependent phosphatidate cytidylyltransferase catalyzes the conversion of PA into CDP-diacylglycerol. Fifth, CDP-diacylglycerol--glycerol-3-phosphate 3-phosphatidyltransferase synthesizes phosphatidylglycerophosphate (PGP). Sixth, phosphatidylglycerophosphatase and protein-tyrosine phosphatase dephosphorylates PGP to form phosphatidylglycerol (PG). Last, cardiolipin synthase catalyzes the synthesis of cardiolipin by transferring a phosphatidyl group from a second CDP-diacylglycerol to PG. It requires a divalent metal cation cofactor. Newly synthesized cardiolipins undergo remodeling, a process carried out by the enzyme tafazzin. A mutated tafazzin gene disrupts this post-synthetic remodeling and causes Barth syndrome (BTHS), an X-linked human disease (PMID: 16973164). BTHS patients seem to lack acyl specificity and consequently, many potential cardiolipin species can exist (PMID: 16226238).

References
PMID 16678169, PMID 21173190, PMID 22409430, PMID 18238778, PMID 16460752, PMID 24549054, PMID 7772607, PMID 14702039, PMID 17974005